MGYG000309618.gff (ParkinsonLab/ChickenGIT_modeling): toluene degradation to benzoate
Organism: an organism or community that the file does not name
8 reactions and 3 genes.

1. 4-hydroxybenzaldehyde:NAD+ oxidoreductase (rxn00957_c0), EC 1.2.1.28
   H2O + NAD + p-Hydroxybenzaldehyde <-> 2 H+ + NADH + 4-Hydroxybenzoate  (cytosol)
   Genes: MGYG000309618_13_11636_13102

2. Benzaldehyde:NAD+ oxidoreductase (rxn01032_c0), EC 1.2.1.28
   H2O + NAD + Benzaldehyde <-> 2 H+ + NADH + Benzoate  (cytosol)
   Genes: MGYG000309618_13_11636_13102

3. Phenylethylalcohol:NAD+ oxidoreductase (rxn01902_c0), EC 1.1.1.1
   NAD + 2-phenylethanol <-> H+ + NADH + alpha-Tolualdehyde  (cytosol)
   Genes: MGYG000309618_13_15826_16908

4. 4-Hydroxyphenylethanol:NAD+ oxidoreductase (rxn02996_c0), EC 1.1.1.1
   NAD + Tyrosol <-> H+ + NADH + 4-Hydroxyphenylacetaldehyde  (cytosol)
   Genes: MGYG000309618_13_15826_16908

5. p-Methylbenzaldehyde:NADP+ oxidoreductase (rxn03601_c0), EC 1.2.1.7
   H2O + NADP + p-Tolualdehyde <-> 2 H+ + NADPH + Toluate  (cytosol)
   Genes: MGYG000309618_13_11636_13102 or MGYG000309618_1_1423_173

6. rxn03934 (rxn03934_c0), EC 1.2.1.7
   H2O + NADP + o-Tolualdehyde <-> 2 H+ + NADPH + o-Toluate  (cytosol)
   Genes: MGYG000309618_13_11636_13102 or MGYG000309618_1_1423_173

7. rxn03935 (rxn03935_c0), EC 1.2.1.7
   H2O + NADP + m-Tolualdehyde <-> 2 H+ + NADPH + m-toluate  (cytosol)
   Genes: MGYG000309618_13_11636_13102 or MGYG000309618_1_1423_173

8. 3-hydroxybenzaldehyde:NAD+ oxidoreductase (rxn07482_c0), EC 1.2.1.28
   H2O + NAD + 3-Hydroxybenzaldehyde <-> 2 H+ + NADH + 3-Hydroxybenzoate  (cytosol)
   Genes: MGYG000309618_13_11636_13102